Phenylpropanoid biosynthesis in Desulfovibrio africanus str. Walvis Bay
Subsystem of Path2Models BMID000000141461, a genome-scale metabolic model of Desulfovibrio africanus str. Walvis Bay. It holds 3 reactions and 1 gene.
The model assigns no subsystems; reactions are grouped by the KEGG pathway of their KEGG reaction, so a group may be only a fragment of its pathway. Arrows are two-way because the pipeline did not curate directions.

reaction | equation | compartment | EC | gene rule | PMID
MNXR15520_i: Donor:hydrogen-peroxide oxidoreductase | 4-hydroxycinnamyl alcohol <-> p-hydroxyphenyl lignin | intracellular | 1.11.1.21, 1.11.1.7 | Desaf_3477 | -
MNXR15083_i: Donor:hydrogen-peroxide oxidoreductase | coniferol <-> guaiacyl lignin | intracellular | 1.11.1.21, 1.11.1.7 | Desaf_3477 | -
MNXR35951_i: Donor:hydrogen-peroxide oxidoreductase | sinapyl alcohol <-> syringal lignin | intracellular | 1.11.1.21, 1.11.1.7 | Desaf_3477 | -